Metamodel_130_non_blocked (migp11/consistency-analysis): Fatty acid elongation
Organism: an organism or community that the file does not name
18 reactions.
The model file names no subsystems; reactions are grouped by the subsystem or pathway that their identifiers have in BiGG, VMH, KEGG or MetaCyc, so a group may be only a fragment of its pathway.

1. Acetyl-CoA:acetyl-CoA C-acetyltransferase, EC 2.3.1.16, 2.3.1.9
   Acetyl-CoA + Butyryl-CoA <=> 3-Oxohexanoyl-CoA + CoA  (cytosol)

2. (S)-Hydroxyhexanoyl-CoA:NAD+ oxidoreductase, EC 1.1.1.211, 1.1.1.35
   NAD + (S)-Hydroxyhexanoyl-CoA <=> H+ + NADH + 3-Oxohexanoyl-CoA  (cytosol)

3. Octanoyl-CoA:acetyl-CoA C-acyltransferase, EC 2.3.1.16
   Acetyl-CoA + Octanoyl-CoA <=> CoA + 3-Oxodecanoyl-CoA  (cytosol)

4. (S)-Hydroxydecanoyl-CoA:NAD+ oxidoreductase, EC 1.1.1.211, 1.1.1.35
   NAD + (S)-Hydroxydecanoyl-CoA <=> H+ + NADH + 3-Oxodecanoyl-CoA  (cytosol)

5. myristoyl-CoA:acetylCoA C-myristoyltransferase, EC 2.3.1.155, 2.3.1.16
   Myristoyl-CoA + Acetyl-CoA <=> 3-Oxopalmitoyl-CoA + CoA  (cytosol)

6. (S)-3-Hydroxyhexadecanoyl-CoA:NAD+ oxidoreductase, EC 1.1.1.211, 1.1.1.35
   NAD + (S)-3-Hydroxyhexadecanoyl-CoA <=> NADH + H+ + 3-Oxopalmitoyl-CoA  (cytosol)

7. (S)-3-Hydroxydodecanoyl-CoA hydro-lyase, EC 4.2.1.17, 4.2.1.74
   (S)-3-Hydroxydodecanoyl-CoA <=> H2O + (2E)-Dodecenoyl-CoA  (cytosol)

8. (S)-3-Hydroxyhexadecanoyl-CoA hydro-lyase, EC 4.2.1.17, 4.2.1.74
   (S)-3-Hydroxyhexadecanoyl-CoA <=> H2O + (2E)-Hexadecenoyl-CoA  (cytosol)

9. (S)-3-Hydroxytetradecanoyl-CoA hydro-lyase, EC 4.2.1.17, 4.2.1.74
   (S)-3-Hydroxytetradecanoyl-CoA <=> H2O + (2E)-Tetradecenoyl-CoA  (cytosol)

10. (S)-3-Hydroxydodecanoyl-CoA:NAD+ oxidoreductase, EC 1.1.1.211, 1.1.1.35
   NAD + (S)-3-Hydroxydodecanoyl-CoA <=> 3-Oxododecanoyl-CoA + NADH + H+  (cytosol)

11. Decanoyl-CoA:acetyl-CoA C-acyltransferase, EC 2.3.1.16
   Decanoyl-CoA + Acetyl-CoA <=> 3-Oxododecanoyl-CoA + CoA  (cytosol)

12. (S)-Hydroxydecanoyl-CoA hydro-lyase, EC 4.2.1.17, 4.2.1.74
   (S)-Hydroxydecanoyl-CoA <=> (2E)-Decenoyl-CoA + H2O  (cytosol)

13. (S)-Hydroxyoctanoyl-CoA:NAD+ oxidoreductase, EC 1.1.1.211, 1.1.1.35
   NAD + (S)-Hydroxyoctanoyl-CoA <=> 3-Oxooctanoyl-CoA + NADH + H+  (cytosol)

14. Hexanoyl-CoA:acetyl-CoA C-acyltransferase, EC 2.3.1.16
   Acetyl-CoA + Hexanoyl-CoA <=> CoA + 3-Oxooctanoyl-CoA  (cytosol)

15. (S)-Hydroxyoctanoyl-CoA hydro-lyase, EC 4.2.1.17, 4.2.1.74
   (S)-Hydroxyoctanoyl-CoA <=> (2E)-Octenoyl-CoA + H2O  (cytosol)

16. (S)-Hydroxyhexanoyl-CoA hydro-lyase, EC 4.2.1.-, 4.2.1.17, 4.2.1.74
   (S)-Hydroxyhexanoyl-CoA <=> H2O + (2E)-Hexenoyl-CoA  (cytosol)

17. Lauroyl-CoA:acetyl-CoA C-acyltransferase, EC 2.3.1.16
   Acetyl-CoA + Lauroyl-CoA <=> CoA + 3-Oxotetradecanoyl-CoA  (cytosol)

18. (S)-3-Hydroxytetradecanoyl-CoA:NAD+ oxidoreductase, EC 1.1.1.211, 1.1.1.35
   NAD + (S)-3-Hydroxytetradecanoyl-CoA <=> NADH + H+ + 3-Oxotetradecanoyl-CoA  (cytosol)